Pathway: Pyrimidine metabolism - Wolbachia endosymbiont of Drosophila innubila
KEGG pathway weh00240
Organism: Wolbachia endosymbiont of Drosophila innubila (Prokaryotes > Bacteria > Alphaproteobacteria > Wolbachia)
Projected from a reference pathway through KEGG orthologs, so not all of it need apply to this organism.
Class: Metabolism > Nucleotide metabolism

Pyrimidine deoxyribonucleotide biosynthesis, UDP => dTTP (module M00938, complete in this genome)
1. UDP => dUDP. dUDP + Thioredoxin disulfide + H2O <=> Thioredoxin + UDP (R02018, EC 1.17.4.1). Catalysed by ribonucleoside-diphosphate reductase alpha chain: J4T77_00945; ribonucleoside-diphosphate reductase beta chain: J4T77_01035.
2. dUDP <=> dUTP. ATP + dUDP <=> ADP + dUTP (R02331, EC 2.7.4.6). Catalysed by nucleoside-diphosphate kinase: ndk (J4T77_06080).
3. dUTP => dUMP. dUTP + H2O <=> dUMP + Diphosphate (R02100, EC 3.6.1.23). Catalysed by dUTP diphosphatase: dut (J4T77_02575).
4. dUMP => dTMP. 5,10-Methylenetetrahydrofolate + dUMP + NADPH + H+ <=> Tetrahydrofolate + dTMP + NADP+ (R06613, EC 2.1.1.148). Catalysed by thymidylate synthase (FAD): thyX (J4T77_06015).
5. dTMP => dTDP. ATP + dTMP <=> ADP + dTDP (R02094, EC 2.7.4.9). Catalysed by dTMP kinase: tmk (J4T77_06375).
6. dTDP <=> dTTP. ATP + dTDP <=> ADP + dTTP (R02093, EC 2.7.4.6). Catalysed by nucleoside-diphosphate kinase: ndk.

Pyrimidine ribonucleotide biosynthesis, UMP => UDP/UTP,CDP/CTP (module M00052, complete in this genome)
1. UMP <=> UDP. ATP + UMP <=> ADP + UDP (R00158, EC 2.7.4.22). Catalysed by uridylate kinase: pyrH (J4T77_02345).
2. UDP <=> UTP. ATP + UDP <=> ADP + UTP (R00156, EC 2.7.4.6). Catalysed by nucleoside-diphosphate kinase: ndk.
3. UTP => CTP. ATP + UTP + Ammonia <=> ADP + Orthophosphate + CTP (R00571, EC 6.3.4.2). Catalysed by CTP synthase: J4T77_01305. Alternatively: ATP + UTP + L-Glutamine + H2O <=> ADP + Orthophosphate + CTP + L-Glutamate (R00573, EC 6.3.4.2). Catalysed by CTP synthase: J4T77_01305.
4. CTP <=> CDP. ATP + CDP <=> ADP + CTP (R00570, EC 2.7.4.6). Catalysed by nucleoside-diphosphate kinase: ndk.

Deoxyribonucleotide biosynthesis, ADP/GDP/CDP/UDP => dATP/dGTP/dCTP/dUTP (module M00053, complete in this genome)
1. ADP => dADP. dADP + Thioredoxin disulfide + H2O <=> Thioredoxin + ADP (R02017, EC 1.17.4.1). Catalysed by ribonucleoside-diphosphate reductase alpha chain: J4T77_00945; ribonucleoside-diphosphate reductase beta chain: J4T77_01035.
2. dADP => dATP. ATP + dADP <=> ADP + dATP (R01137, EC 2.7.4.6). Catalysed by nucleoside-diphosphate kinase: ndk.
3. New starting compound: GDP => dGDP. dGDP + Thioredoxin disulfide + H2O <=> GDP + Thioredoxin (R02019, EC 1.17.4.1). Catalysed by ribonucleoside-diphosphate reductase alpha chain: J4T77_00945; ribonucleoside-diphosphate reductase beta chain: J4T77_01035.
4. dGDP => dGTP. ATP + dGDP <=> ADP + dGTP (R01857, EC 2.7.4.6). Catalysed by nucleoside-diphosphate kinase: ndk.
5. New starting compound: CDP => dCDP. dCDP + Thioredoxin disulfide + H2O <=> Thioredoxin + CDP (R02024, EC 1.17.4.1). Catalysed by ribonucleoside-diphosphate reductase alpha chain: J4T77_00945; ribonucleoside-diphosphate reductase beta chain: J4T77_01035.
6. dCDP <=> dCTP. ATP + dCDP <=> ADP + dCTP (R02326, EC 2.7.4.6). Catalysed by nucleoside-diphosphate kinase: ndk.
7. New starting compound: UDP => dUDP. Reaction R02018 (J4T77_00945, J4T77_01035), as in step 1 of module M00938.
8. dUDP <=> dUTP. Reaction R02331 (ndk), as in step 2 of module M00938.

De novo pyrimidine biosynthesis, glutamine (+ PRPP) => UMP (module M00051, partly present)
1. L-Glutamine => Carbamoyl phosphate. 2 ATP + L-Glutamine + HCO3- + H2O <=> 2 ADP + Orthophosphate + L-Glutamate + Carbamoyl phosphate (R00575, EC 6.3.5.5). Catalysed by carbamoyl-phosphate synthase large subunit: carB (J4T77_06560); carbamoyl-phosphate synthase small subunit: carA (J4T77_03085).
2. Carbamoyl phosphate => N-Carbamoyl-L-aspartate. Carbamoyl phosphate + L-Aspartate <=> Orthophosphate + N-Carbamoyl-L-aspartate (R01397, EC 2.1.3.2). Catalysed by aspartate carbamoyltransferase catalytic subunit: J4T77_04500.
3. N-Carbamoyl-L-aspartate <=> (S)-Dihydroorotate. (S)-Dihydroorotate + H2O <=> N-Carbamoyl-L-aspartate (R01993, EC 3.5.2.3). Catalysed by dihydroorotase: J4T77_01120.
4. (S)-Dihydroorotate <=> Orotate. (S)-Dihydroorotate + Quinone <=> Orotate + Hydroquinone (R01868, EC 1.3.5.2). Catalysed by dihydroorotate dehydrogenase: J4T77_06315.
5. Orotate + 5-Phospho-alpha-D-ribose 1-diphosphate <=> Orotidine 5'-phosphate. Orotidine 5'-phosphate + Diphosphate <=> Orotate + 5-Phospho-alpha-D-ribose 1-diphosphate (R01870, EC 2.4.2.10). Catalysed by orotate phosphoribosyltransferase: pyrE (J4T77_01110).
6. Orotidine 5'-phosphate => UMP. Orotidine 5'-phosphate <=> UMP + CO2 (R00965, EC 4.1.1.23). Catalysed by orotidine-5'-phosphate decarboxylase: pyrF (J4T77_01355).

Further reactions
  UMP => Uridine. UMP + H2O <=> Uridine + Orthophosphate (R00963, EC 3.1.3.5). Catalysed by 5'/3'-nucleotidase: surE (J4T77_04705).
  dUMP => dUDP. ATP + dUMP <=> ADP + dUDP (R02098, EC 2.7.4.9). Catalysed by dTMP kinase: tmk.
  dUMP => Deoxyuridine. dUMP + H2O <=> Deoxyuridine + Orthophosphate (R02102, EC 3.1.3.5). Catalysed by 5'/3'-nucleotidase: surE.
  dTMP => Thymidine. dTMP + H2O <=> Thymidine + Orthophosphate (R01569, EC 3.1.3.5). Catalysed by 5'/3'-nucleotidase: surE.
  dTTP => dTMP. dTTP + H2O <=> dTMP + Diphosphate (R11323, EC 3.6.1.-). Catalysed by nucleoside triphosphate pyrophosphatase: maf (J4T77_02060).
  UTP => UMP. UTP + H2O <=> UMP + Diphosphate (R00662, EC 3.6.1.-). Catalysed by nucleoside triphosphate pyrophosphatase: maf.
  CTP => CMP. CTP + H2O <=> CMP + Diphosphate (R00515, EC 3.6.1.-). Catalysed by nucleoside triphosphate pyrophosphatase: maf.
  CMP => Cytidine. CMP + H2O <=> Cytidine + Orthophosphate (R00511, EC 3.1.3.5). Catalysed by 5'/3'-nucleotidase: surE.
  dCMP => Deoxycytidine. dCMP + H2O <=> Deoxycytidine + Orthophosphate (R01664, EC 3.1.3.5). Catalysed by 5'/3'-nucleotidase: surE.
  2'-Deoxy-5-hydroxymethylcytidine-5'-diphosphate => 2'-Deoxy-5-hydroxymethylcytidine-5'-triphosphate. 2'-Deoxy-5-hydroxymethylcytidine-5'-diphosphate + ATP <=> 2'-Deoxy-5-hydroxymethylcytidine-5'-triphosphate + ADP (R00139, EC 2.7.4.6). Catalysed by nucleoside-diphosphate kinase: ndk.
  dCTP => dUTP. dCTP + H2O <=> dUTP + Ammonia (R02325, EC 3.5.4.13). Catalysed by dCTP deaminase: J4T77_01830.
  3'-UMP => Uridine. 3'-UMP + H2O <=> Uridine + Orthophosphate (R01877, EC 3.1.3.6). Catalysed by 5'/3'-nucleotidase: surE.
  3'-CMP => Cytidine. 3'-CMP + H2O <=> Cytidine + Orthophosphate (R02370, EC 3.1.3.6). Catalysed by 5'/3'-nucleotidase: surE.

Compounds on the reference map, across all species
UDP; DNA; RNA; CMP; CTP; L-Glutamine; UTP; Urea; beta-Alanine; UMP; Uracil; CDP; 5-Phospho-alpha-D-ribose 1-diphosphate; Carbamoyl phosphate; Thymine; Thymidine; 3-Oxopropanoate; dCMP; Orotate; Uridine; (S)-Dihydroorotate; dTDP; dTMP; dUMP; Cytosine; Malonate; 5,6-Dihydrouracil; N-Carbamoyl-L-aspartate; dCTP; dTTP; dUTP; Cytidine; Deoxyuridine; 2-Deoxy-D-ribose 1-phosphate; dCDP; Barbiturate; Deoxycytidine; 3',5'-Cyclic CMP; 3-Hydroxypropanoate; Orotidine 5'-phosphate; Pseudouridine 5'-phosphate; (R)-3-Amino-2-methylpropanoate; dUDP; 3'-UMP; Carbamate; Pseudouridine; Methylmalonate; 2',3'-Cyclic CMP; 2',3'-Cyclic UMP; 5-Methylcytosine; 3-Ureidopropionate; 5-Hydroxymethyldeoxycytidylate; 5-Methylbarbiturate; 3'-CMP; P1,P4-Bis(5'-uridyl) tetraphosphate; 2'-Deoxy-5-hydroxymethylcytidine-5'-diphosphate; 2'-Deoxy-5-hydroxymethylcytidine-5'-triphosphate; 3-Oxo-3-ureidopropanoate; (Z)-3-Ureidoacrylate peracid; (Z)-3-Peroxyaminoacrylate; Aminoacrylate; Ureidoacrylate; 3-Oxo-3-ureidoisobutyrate; (R)-5,6-Dihydrothymine; (R)-3-Ureidoisobutyrate; 3',5'-Cyclic UMP

Modules complete in this genome
  Pyrimidine ribonucleotide biosynthesis, UMP => UDP/UTP,CDP/CTP (M00052)
  Deoxyribonucleotide biosynthesis, ADP/GDP/CDP/UDP => dATP/dGTP/dCTP/dUTP (M00053)
  Pyrimidine deoxyribonucleotide biosynthesis, UDP => dTTP (M00938)

Related pathways
  Pentose phosphate pathway; Arginine biosynthesis; Alanine, aspartate and glutamate metabolism; Valine, leucine and isoleucine degradation
